Metabolic pathways - Streptomyces sp. CMC78 (part 2 of 4)
KEGG pathway stcm01100
Organism: Streptomyces sp. CMC78 (Prokaryotes > Bacteria > Actinomycetota > Streptomyces)
Derived from the reference map by orthology, which does not show that the pathway is active here.
Only part of this genome's gene assignments is listed here.

Coenzyme A biosynthesis, pantothenate => CoA (module M00120, complete in this genome):
4) Pantetheine 4'-phosphate <=> Dephospho-CoA. ATP + Pantetheine 4'-phosphate <=> Diphosphate + Dephospho-CoA (R03035, EC 2.7.7.3). Catalysed by pantetheine-phosphate adenylyltransferase: coaD (SCMC78_16930).
5) Dephospho-CoA <=> CoA. ATP + Dephospho-CoA <=> ADP + CoA (R00130, EC 2.7.1.24). Catalysed by dephospho-CoA kinase: coaE (SCMC78_58030).

Assimilatory sulfate reduction, sulfate => H2S (module M00176, complete in this genome):
1) Sulfate <=> Adenylyl sulfate. ATP + Sulfate <=> Diphosphate + Adenylyl sulfate (R00529, EC 2.7.7.4). Catalysed by sulfate adenylyltransferase subunit 2: cysD (SCMC78_11680).
2) Adenylyl sulfate <=> 3'-Phosphoadenylyl sulfate. ATP + Adenylyl sulfate <=> ADP + 3'-Phosphoadenylyl sulfate (R00509, EC 2.7.1.25). Catalysed by adenylylsulfate kinase: cysC (SCMC78_11670).
3) 3'-Phosphoadenylyl sulfate <=> Sulfite. Reaction R02021.
4) Sulfite <=> Hydrogen sulfide. Hydrogen sulfide + 6 Oxidized ferredoxin + 3 H2O <=> Sulfite + 6 Reduced ferredoxin + 6 H+ (R00859, EC 1.8.7.1). Catalysed by sulfite reductase (ferredoxin): sirA (SCMC78_11640).

UDP-Glc biosynthesis, Glc => UDP-Glc (module M00549, complete in this genome):
1) alpha-D-Glucose <=> alpha-D-Glucose 6-phosphate. Reaction R01786 (SCMC78_10140, SCMC78_40740), as in step 1 of module M00001.
2) alpha-D-Glucose 6-phosphate <=> D-Glucose 1-phosphate. D-Glucose 1-phosphate <=> alpha-D-Glucose 6-phosphate (R00959, EC 5.4.2.2). Catalysed by phosphoglucomutase: pgm (SCMC78_71600).
3) D-Glucose 1-phosphate <=> UDP-glucose. UTP + D-Glucose 1-phosphate <=> Diphosphate + UDP-glucose (R00289, EC 2.7.7.9). Catalysed by UTP--glucose-1-phosphate uridylyltransferase: galU (SCMC78_43660).

Galactose degradation, Leloir pathway, galactose => alpha-D-glucose-1P (module M00632, complete in this genome):
1) D-Galactose <=> alpha-D-Galactose (R10619, EC 5.1.3.3). Catalysed by aldose 1-epimerase: SCMC78_70510.
2) alpha-D-Galactose <=> alpha-D-Galactose 1-phosphate. ATP + alpha-D-Galactose <=> ADP + alpha-D-Galactose 1-phosphate (R01092, EC 2.7.1.6). Catalysed by galactokinase: galK (SCMC78_45020).
3) alpha-D-Galactose 1-phosphate + UDP-glucose <=> UDP-alpha-D-galactose + D-Glucose 1-phosphate. Reaction R00955.
4) UDP-alpha-D-galactose <=> UDP-glucose. UDP-glucose <=> UDP-alpha-D-galactose (R00291, EC 5.1.3.2). Catalysed by UDP-glucose 4-epimerase: galE_1 (SCMC78_06760), SCMC78_41710, galE_2 (SCMC78_45010), galE_3 (SCMC78_51290).

Leucine biosynthesis, 2-oxoisovalerate => 2-oxoisocaproate (module M00432, complete in this genome):
1) 3-Methyl-2-oxobutanoic acid + Acetyl-CoA <=> alpha-Isopropylmalate. alpha-Isopropylmalate + CoA <=> Acetyl-CoA + 3-Methyl-2-oxobutanoic acid + H2O (R01213, EC 2.3.3.13). Catalysed by 2-isopropylmalate synthase: cimA (SCMC78_17710), leuA (SCMC78_52050).
2) alpha-Isopropylmalate => (2R,3S)-3-Isopropylmalate. alpha-Isopropylmalate <=> 2-Isopropylmaleate + H2O (R03968, EC 4.2.1.33). Catalysed by 3-isopropylmalate/(R)-2-methylmalate dehydratase large subunit: leuC (SCMC78_17110); 3-isopropylmalate/(R)-2-methylmalate dehydratase small subunit: leuD (SCMC78_17100). Then: (2R,3S)-3-Isopropylmalate <=> 2-Isopropylmaleate + H2O (R04001, EC 4.2.1.33). Catalysed by 3-isopropylmalate/(R)-2-methylmalate dehydratase large subunit: leuC; 3-isopropylmalate/(R)-2-methylmalate dehydratase small subunit: leuD.
3) (2R,3S)-3-Isopropylmalate <=> 4-Methyl-2-oxopentanoate. Reaction R04426 then R01652.

Proline metabolism (module M00972, complete in this genome):
1) L-Ornithine <=> L-Glutamate 5-semialdehyde. L-Ornithine + 2-Oxoglutarate <=> L-Glutamate 5-semialdehyde + L-Glutamate (R00667, EC 2.6.1.13). Catalysed by ornithine--oxo-acid transaminase: SCMC78_06600, rocD_1 (SCMC78_25320), rocD_2 (SCMC78_43910).
2) L-Glutamate 5-semialdehyde <=> (S)-1-Pyrroline-5-carboxylate. L-Glutamate 5-semialdehyde <=> (S)-1-Pyrroline-5-carboxylate + H2O (R03314). Non-enzymatic.
3) (S)-1-Pyrroline-5-carboxylate <=> L-Proline. L-Proline + NAD+ <=> (S)-1-Pyrroline-5-carboxylate + NADH + H+ (R01248, EC 1.5.1.2). Catalysed by pyrroline-5-carboxylate reductase: proC (SCMC78_41650). Alternatively: L-Proline + NADP+ <=> (S)-1-Pyrroline-5-carboxylate + NADPH + H+ (R01251, EC 1.5.1.2). Catalysed by pyrroline-5-carboxylate reductase: proC.
4) L-Proline <=> (S)-1-Pyrroline-5-carboxylate. Reaction R01253.

Adenine ribonucleotide biosynthesis, IMP => ADP,ATP (module M00049, complete in this genome):
1) IMP <=> N6-(1,2-Dicarboxyethyl)-AMP. Reaction R01135.
2) N6-(1,2-Dicarboxyethyl)-AMP <=> AMP. N6-(1,2-Dicarboxyethyl)-AMP <=> Fumarate + AMP (R01083, EC 4.3.2.2). Catalysed by adenylosuccinate lyase: purB.
3) AMP => ADP. Reaction R00127 or R00333.
4) ADP <=> ATP. ATP + NDP <=> ADP + Nucleoside triphosphate (R00331, EC 2.7.4.6). Catalysed by nucleoside-diphosphate kinase: ndk.

CAM (Crassulacean acid metabolism), dark (module M00168, complete in this genome):
1) Phosphoenolpyruvate + CO2 <=> Oxaloacetate. Orthophosphate + Oxaloacetate <=> H2O + Phosphoenolpyruvate + CO2 (R00345, EC 4.1.1.31). Catalysed by phosphoenolpyruvate carboxylase: ppc (SCMC78_45110).
2) Oxaloacetate <=> (S)-Malate. (S)-Malate + NAD+ <=> Oxaloacetate + NADH + H+ (R00342, EC 1.1.1.37). Catalysed by malate dehydrogenase: SCMC78_25370.

GDP-Man biosynthesis, Fru-6P => GDP-Man (module M01000, complete in this genome):
1) D-Fructose 6-phosphate <=> D-Mannose 6-phosphate. Reaction R00772.
2) D-Mannose 6-phosphate <=> D-Mannose 1-phosphate (R01818, EC 5.4.2.8). Catalysed by mannose-1-phosphate guanylyltransferase / phosphomannomutase: SCMC78_65170.
3) D-Mannose 1-phosphate <=> GDP-mannose. GTP + D-Mannose 1-phosphate <=> Diphosphate + GDP-mannose (R00885, EC 2.7.7.13). Catalysed by mannose-1-phosphate guanylyltransferase / phosphomannomutase: SCMC78_65170.

Pentose phosphate pathway (Pentose phosphate cycle) (module M00004, partly present):
1) beta-D-Glucose 6-phosphate <=> D-Glucono-1,5-lactone 6-phosphate. Reaction R02736 (zwf), as in step 1 of module M00006. Alternatively: Reaction R10907 (zwf), as in step 1 of module M00006.
2) D-Glucono-1,5-lactone 6-phosphate <=> 6-Phospho-D-gluconate. Reaction R02035 (pgl), as in step 2 of module M00006.
3) 6-Phospho-D-gluconate <=> D-Ribulose 5-phosphate. Reaction R01528 (gndA, gnd), as in step 3 of module M00006. Alternatively: Reaction R10221 (gndA, gnd), as in step 3 of module M00006.
4) D-Ribulose 5-phosphate <=> D-Xylulose 5-phosphate (R01529, EC 5.1.3.1). Catalysed by ribulose-phosphate 3-epimerase: rpe (SCMC78_64400).
5) From the product of step 3: D-Ribulose 5-phosphate <=> D-Ribose 5-phosphate. Reaction R01056.
6) D-Ribose 5-phosphate + D-Xylulose 5-phosphate <=> Sedoheptulose 7-phosphate + D-Glyceraldehyde 3-phosphate. Reaction R01641.
7) Sedoheptulose 7-phosphate + D-Glyceraldehyde 3-phosphate <=> D-Erythrose 4-phosphate + D-Fructose 6-phosphate (R08575, EC 2.2.1.2). Catalysed by transaldolase: tal (SCMC78_58520).
8) D-Erythrose 4-phosphate + D-Xylulose 5-phosphate <=> D-Fructose 6-phosphate + D-Glyceraldehyde 3-phosphate. Reaction R01067.
9) D-Fructose 6-phosphate <=> alpha-D-Glucose 6-phosphate. Reaction R13199 (pgi), as in step 2 of module M00001.
10) alpha-D-Glucose 6-phosphate <=> beta-D-Glucose 6-phosphate (R02739, EC 5.3.1.9). Catalysed by glucose-6-phosphate isomerase: pgi.

Shikimate pathway, phosphoenolpyruvate + erythrose-4P => chorismate (module M00022, partly present):
1) Phosphoenolpyruvate + D-Erythrose 4-phosphate <=> 2-Dehydro-3-deoxy-D-arabino-heptonate 7-phosphate. Phosphoenolpyruvate + D-Erythrose 4-phosphate + H2O <=> 2-Dehydro-3-deoxy-D-arabino-heptonate 7-phosphate + Orthophosphate (R01826, EC 2.5.1.54). Catalysed by 3-deoxy-7-phosphoheptulonate synthase: phzC (SCMC78_55880).
2) 2-Dehydro-3-deoxy-D-arabino-heptonate 7-phosphate <=> 3-Dehydroquinate. 2-Dehydro-3-deoxy-D-arabino-heptonate 7-phosphate <=> 3-Dehydroquinate + Orthophosphate (R03083, EC 4.2.3.4). Catalysed by shikimate kinase / 3-dehydroquinate synthase: SCMC78_64160.
3) 3-Dehydroquinate <=> 3-Dehydroshikimate. 3-Dehydroquinate <=> 3-Dehydroshikimate + H2O (R03084, EC 4.2.1.10). Catalysed by 3-dehydroquinate dehydratase II: aroQ (SCMC78_64170).
4) 3-Dehydroshikimate <=> Shikimate. Reaction R02413.
5) Shikimate <=> Shikimate 3-phosphate. ATP + Shikimate <=> ADP + Shikimate 3-phosphate (R02412, EC 2.7.1.71). Catalysed by shikimate kinase / 3-dehydroquinate synthase: SCMC78_64160.
6) Shikimate 3-phosphate <=> 5-O-(1-Carboxyvinyl)-3-phosphoshikimate. Phosphoenolpyruvate + Shikimate 3-phosphate <=> Orthophosphate + 5-O-(1-Carboxyvinyl)-3-phosphoshikimate (R03460, EC 2.5.1.19). Catalysed by 3-phosphoshikimate 1-carboxyvinyltransferase: aroA_1 (SCMC78_16140), aroA_2 (SCMC78_21270).
7) 5-O-(1-Carboxyvinyl)-3-phosphoshikimate <=> Chorismate. 5-O-(1-Carboxyvinyl)-3-phosphoshikimate <=> Chorismate + Orthophosphate (R01714, EC 4.2.3.5). Catalysed by chorismate synthase: aroC (SCMC78_64150).

Leucine degradation, leucine => acetoacetate + acetyl-CoA (module M00036, partly present):
1) L-Leucine <=> 4-Methyl-2-oxopentanoate. L-Leucine + 2-Oxoglutarate <=> 4-Methyl-2-oxopentanoate + L-Glutamate (R01090, EC 2.6.1.42). Catalysed by branched-chain amino acid aminotransferase: SCMC78_17740.
2) 4-Methyl-2-oxopentanoate + Enzyme N6-(lipoyl)lysine => [Dihydrolipoyllysine-residue (2-methylpropanoyl)transferase] S-(3-methylbutanoyl)dihydrolipoyllysine. 4-Methyl-2-oxopentanoate + Thiamin diphosphate <=> 3-Methyl-1-hydroxybutyl-ThPP + CO2 (R07601, EC 1.2.4.4). Catalysed by 2-oxoisovalerate dehydrogenase E1 component subunit alpha: pdhA_1 (SCMC78_37080), pdhA_2 (SCMC78_37260). Then: 3-Methyl-1-hydroxybutyl-ThPP + Enzyme N6-(lipoyl)lysine <=> [Dihydrolipoyllysine-residue (2-methylpropanoyl)transferase] S-(3-methylbutanoyl)dihydrolipoyllysine + Thiamin diphosphate (R07602, EC 1.2.4.4). Catalysed by 2-oxoisovalerate dehydrogenase E1 component subunit alpha: pdhA_1, pdhA_2.
3) [Dihydrolipoyllysine-residue (2-methylpropanoyl)transferase] S-(3-methylbutanoyl)dihydrolipoyllysine <=> 3-Methylbutanoyl-CoA + Enzyme N6-(dihydrolipoyl)lysine. Reaction R04097.
4) Enzyme N6-(dihydrolipoyl)lysine <=> Enzyme N6-(lipoyl)lysine. Enzyme N6-(dihydrolipoyl)lysine + NAD+ <=> Enzyme N6-(lipoyl)lysine + NADH + H+ (R07618, EC 1.8.1.4). Catalysed by dihydrolipoyl dehydrogenase: lpdA_1, lpdA_2.
5) From the product of step 3: 3-Methylbutanoyl-CoA <=> 3-Methylcrotonyl-CoA. 3-Methylbutanoyl-CoA + FAD <=> 3-Methylcrotonyl-CoA + FADH2 (R04095, EC 1.3.8.7). Catalysed by acyl-CoA dehydrogenase: SCMC78_13600.
6) 3-Methylcrotonyl-CoA <=> 3-Methylglutaconyl-CoA. Reaction R04138.
7) 3-Methylglutaconyl-CoA <=> (S)-3-Hydroxy-3-methylglutaryl-CoA. Reaction R02085.
8) (S)-3-Hydroxy-3-methylglutaryl-CoA <=> Acetoacetate. (S)-3-Hydroxy-3-methylglutaryl-CoA <=> Acetyl-CoA + Acetoacetate (R01360, EC 4.1.3.4). Catalysed by hydroxymethylglutaryl-CoA lyase: SCMC78_49150.

Pyocyanine biosynthesis, chorismate => pyocyanine (module M00835, partly present):
1) Chorismate <=> 2-Amino-2-deoxyisochorismate. 2-Amino-2-deoxyisochorismate + L-Glutamate <=> Chorismate + L-Glutamine (R08956, EC 2.6.1.86). Catalysed by 2-amino-4-deoxychorismate synthase: phzE (SCMC78_55860).
2) 2-Amino-2-deoxyisochorismate <=> (5S,6S)-6-Amino-5-hydroxycyclohexa-1,3-diene-1-carboxylate. 2-Amino-2-deoxyisochorismate + H2O <=> (5S,6S)-6-Amino-5-hydroxycyclohexa-1,3-diene-1-carboxylate + Pyruvate (R11463, EC 3.3.2.15). Catalysed by trans-2,3-dihydro-3-hydroxyanthranilic acid synthase: phzD (SCMC78_55870).
3) (5S,6S)-6-Amino-5-hydroxycyclohexa-1,3-diene-1-carboxylate <=> (1R,6S)-6-Amino-5-oxocyclohex-2-ene-1-carboxylate (R09707, EC 5.3.3.17). Catalysed by trans-2,3-dihydro-3-hydroxyanthranilate isomerase: phzF (SCMC78_55850).
4) (1R,6S)-6-Amino-5-oxocyclohex-2-ene-1-carboxylate <=> (1R,5aS,6R)-4a-Hydroxy-1,4,4a,5,5a,6,9,10a-octahydrophenazine-1,6-dicarboxylate. 2 (1R,6S)-6-Amino-5-oxocyclohex-2-ene-1-carboxylate <=> (1R,5aS,6R)-4a-Hydroxy-1,4,4a,5,5a,6,9,10a-octahydrophenazine-1,6-dicarboxylate + H2O (R11568). Catalysed by phenazine biosynthesis protein: phzB (SCMC78_55890).
5) (1R,5aS,6R)-4a-Hydroxy-1,4,4a,5,5a,6,9,10a-octahydrophenazine-1,6-dicarboxylate <=> (1R,6R)-1,4,5,5a,6,9-Hexahydrophenazine-1,6-dicarboxylate. (1R,5aS,6R)-4a-Hydroxy-1,4,4a,5,5a,6,9,10a-octahydrophenazine-1,6-dicarboxylate <=> (1R,6R)-1,4,5,5a,6,9-Hexahydrophenazine-1,6-dicarboxylate + H2O (R11569). Catalysed by phenazine biosynthesis protein: phzB.
6) (1R,6R)-1,4,5,5a,6,9-Hexahydrophenazine-1,6-dicarboxylate <=> (1R,10aS)-1,4,10,10a-Tetrahydrophenazine-1-carboxylate. (1R,6R)-1,4,5,5a,6,9-Hexahydrophenazine-1,6-dicarboxylate + Oxygen <=> (1R,10aS)-1,4,10,10a-Tetrahydrophenazine-1-carboxylate + Hydrogen peroxide + CO2 (R11570). Non-enzymatic.
7) (1R,10aS)-1,4,10,10a-Tetrahydrophenazine-1-carboxylate <=> (10aS)-10,10a-Dihydrophenazine-1-carboxylate. (1R,10aS)-1,4,10,10a-Tetrahydrophenazine-1-carboxylate + Oxygen <=> (10aS)-10,10a-Dihydrophenazine-1-carboxylate + Hydrogen peroxide (R11491, EC 1.10.3.16). Catalysed by dihydrophenazinedicarboxylate synthase: phzG (SCMC78_55840).
8) (10aS)-10,10a-Dihydrophenazine-1-carboxylate <=> 5,10-Dihydrophenazine-1-carboxylate (R11576). Non-enzymatic.
9) 5,10-Dihydrophenazine-1-carboxylate <=> Phenazine-1-carboxylate. 5,10-Dihydrophenazine-1-carboxylate + Oxygen <=> Phenazine-1-carboxylate + Hydrogen peroxide (R11577). Non-enzymatic.
10) Phenazine-1-carboxylate <=> 5-Methylphenazine-1-carboxylate. Reaction R11533.
11) 5-Methylphenazine-1-carboxylate <=> Pyocyanine. Reaction R11346.

Phenylacetate degradation, phenylaxetate => acetyl-CoA/succinyl-CoA (module M00878, partly present):
1) Phenylacetic acid <=> Phenylacetyl-CoA. ATP + Phenylacetic acid + CoA <=> AMP + Diphosphate + Phenylacetyl-CoA (R02539, EC 6.2.1.30). Catalysed by phenylacetate-CoA ligase: paaF (SCMC78_72420).
2) Phenylacetyl-CoA <=> 2-(1,2-Epoxy-1,2-dihydrophenyl)acetyl-CoA. Phenylacetyl-CoA + Oxygen + NADPH + H+ <=> 2-(1,2-Epoxy-1,2-dihydrophenyl)acetyl-CoA + H2O + NADP+ (R09838, EC 1.14.13.149). Catalysed by ring-1,2-phenylacetyl-CoA epoxidase subunit PaaA: paaA (SCMC78_37000); ring-1,2-phenylacetyl-CoA epoxidase subunit PaaB: paaB (SCMC78_36990); ring-1,2-phenylacetyl-CoA epoxidase subunit PaaC: paaC (SCMC78_36980); ring-1,2-phenylacetyl-CoA epoxidase subunit PaaD: paaJ (SCMC78_36970); ring-1,2-phenylacetyl-CoA epoxidase subunit PaaE: paaK (SCMC78_36960).
3) 2-(1,2-Epoxy-1,2-dihydrophenyl)acetyl-CoA <=> 2-Oxepin-2(3H)-ylideneacetyl-CoA (R09837, EC 5.3.3.18). Catalysed by 2-(1,2-epoxy-1,2-dihydrophenyl)acetyl-CoA isomerase: SCMC78_28370.
4) 2-Oxepin-2(3H)-ylideneacetyl-CoA <=> 3-Oxo-5,6-dehydrosuberyl-CoA semialdehyde. Reaction R09836.
5) 3-Oxo-5,6-dehydrosuberyl-CoA semialdehyde <=> 3-Oxo-5,6-dehydrosuberyl-CoA. Reaction R09820.
6) 3-Oxo-5,6-dehydrosuberyl-CoA <=> 5-Carboxy-2-pentenoyl-CoA. 3-Oxo-5,6-dehydrosuberyl-CoA + CoA <=> 5-Carboxy-2-pentenoyl-CoA + Acetyl-CoA (R09839, EC 2.3.1.223). Catalysed by 2-(1,2-epoxy-1,2-dihydrophenyl)acetyl-CoA isomerase: SCMC78_28370.
7) 5-Carboxy-2-pentenoyl-CoA <=> (3S)-3-Hydroxyadipyl-CoA. 5-Carboxy-2-pentenoyl-CoA + H2O <=> (3S)-3-Hydroxyadipyl-CoA (R06942, EC 4.2.1.17). Catalysed by enoyl-CoA hydratase: SCMC78_18830.
8) (3S)-3-Hydroxyadipyl-CoA <=> 3-Oxoadipyl-CoA. Reaction R06941.
9) 3-Oxoadipyl-CoA <=> Succinyl-CoA. Succinyl-CoA + Acetyl-CoA <=> CoA + 3-Oxoadipyl-CoA (R00829, EC 2.3.1.16). Catalysed by acetyl-CoA acyltransferase: SCMC78_57540.

Trehalose biosynthesis, D-glucose-1P => trehalose (module M00565, partly present):
1) D-Glucose 1-phosphate <=> ADP-glucose. Reaction R00948.
2) ADP-glucose <=> Amylose. ADP-glucose + Amylose <=> ADP + Amylose (R02421, EC 2.4.1.21). Catalysed by starch synthase: glgA_1 (SCMC78_10990), glgA_2 (SCMC78_11000).
3) Amylose <=> Starch (R02110, EC 2.4.1.18). Catalysed by 1,4-alpha-glucan branching enzyme: glgB (SCMC78_19040).
4) Starch <=> Maltodextrin. Starch + n H2O <=> (n+1) Maltodextrin (R11261, EC 3.2.1.68). Catalysed by isoamylase: glgX_1 (SCMC78_11920), glgX_2 (SCMC78_18860).
5) Maltodextrin <=> 1-alpha-D-[(1->4)-alpha-D-Glucosyl](n-1)-alpha-D-glucopyranoside (R01824, EC 5.4.99.15). Catalysed by (1->4)-alpha-D-glucan 1-alpha-D-glucosylmutase: treY (SCMC78_11930).
6) 1-alpha-D-[(1->4)-alpha-D-Glucosyl](n-1)-alpha-D-glucopyranoside <=> alpha,alpha-Trehalose. 1-alpha-D-[(1->4)-alpha-D-Glucosyl](n-1)-alpha-D-glucopyranoside + H2O <=> alpha,alpha-Trehalose + Maltodextrin (R11256, EC 3.2.1.141). Catalysed by maltooligosyltrehalose trehalohydrolase: treZ (SCMC78_12040).

Siroheme biosynthesis, glutamyl-tRNA => siroheme (module M00846, partly present):
1) L-Glutamyl-tRNA(Glu) <=> (S)-4-Amino-5-oxopentanoate. Reaction R04109.
2) (S)-4-Amino-5-oxopentanoate <=> 5-Aminolevulinate. Reaction R02272.
3) 5-Aminolevulinate <=> Porphobilinogen. Reaction R00036 (hemB), as in step 4 of module M00121.
4) Porphobilinogen <=> Hydroxymethylbilane. Reaction R00084 (hemC_1, hemC_2), as in step 5 of module M00121.
5) Hydroxymethylbilane <=> Uroporphyrinogen III. Reaction R03165.
6) Uroporphyrinogen III <=> Precorrin 2. 2 S-Adenosyl-L-methionine + Uroporphyrinogen III <=> 2 S-Adenosyl-L-homocysteine + Precorrin 2 (R03194, EC 2.1.1.107). Catalysed by uroporphyrin-III C-methyltransferase / precorrin-2 dehydrogenase / sirohydrochlorin ferrochelatase: cobA (SCMC78_63570).
7) Precorrin 2 <=> Sirohydrochlorin. Precorrin 2 + NAD+ <=> Sirohydrochlorin + NADH + H+ (R03947, EC 1.3.1.76). Catalysed by uroporphyrin-III C-methyltransferase / precorrin-2 dehydrogenase / sirohydrochlorin ferrochelatase: cobA.
8) Sirohydrochlorin <=> Siroheme. Siroheme + 2 H+ <=> Fe2+ + Sirohydrochlorin (R02864, EC 4.99.1.4). Catalysed by uroporphyrin-III C-methyltransferase / precorrin-2 dehydrogenase / sirohydrochlorin ferrochelatase: cobA.

Guanine ribonucleotide biosynthesis, IMP => GDP,GTP (module M00050, partly present):
1) IMP <=> Xanthosine 5'-phosphate. Reaction R01130.
2) Xanthosine 5'-phosphate <=> GMP. ATP + Xanthosine 5'-phosphate + Ammonia <=> AMP + Diphosphate + GMP (R01230, EC 6.3.5.2). Catalysed by GMP synthase (glutamine-hydrolysing): guaA (SCMC78_25760). Alternatively: ATP + Xanthosine 5'-phosphate + L-Glutamine + H2O <=> AMP + Diphosphate + GMP + L-Glutamate (R01231, EC 6.3.5.2). Catalysed by GMP synthase (glutamine-hydrolysing): guaA.
3) GMP <=> GDP. ATP + GMP <=> ADP + GDP (R00332, EC 2.7.4.8). Catalysed by guanylate kinase: gmk (SCMC78_64320).
4) GDP <=> GTP. ATP + GDP <=> ADP + GTP (R00330, EC 2.7.4.6). Catalysed by nucleoside-diphosphate kinase: ndk.

Deoxyribonucleotide biosynthesis, ADP/GDP/CDP/UDP => dATP/dGTP/dCTP/dUTP (module M00053, partly present):
1) ADP <=> dADP. Reaction R02017.
2) dADP <=> dATP. ATP + dADP <=> ADP + dATP (R01137, EC 2.7.4.6). Catalysed by nucleoside-diphosphate kinase: ndk.
3) New starting compound: GDP <=> dGDP. Reaction R02019.
4) dGDP <=> dGTP. ATP + dGDP <=> ADP + dGTP (R01857, EC 2.7.4.6). Catalysed by nucleoside-diphosphate kinase: ndk.
5) New starting compound: CDP <=> dCDP. Reaction R02024.
6) dCDP <=> dCTP. ATP + dCDP <=> ADP + dCTP (R02326, EC 2.7.4.6). Catalysed by nucleoside-diphosphate kinase: ndk.
7) New starting compound: UDP <=> dUDP. Reaction R02018.
8) dUDP <=> dUTP. Reaction R02331 (ndk), as in step 2 of module M00938.

Ergothioneine biosynthesis, bacteria, histidine => ergothioneine (module M01062, partly present):
1) L-Glutamate + L-Cysteine <=> gamma-L-Glutamyl-L-cysteine. ATP + L-Glutamate + L-Cysteine <=> ADP + Orthophosphate + gamma-L-Glutamyl-L-cysteine (R00894, EC 6.3.2.2). Catalysed by glutamate---cysteine ligase: egtA (SCMC78_04150).
2) New starting compound: L-Histidine <=> Hercynine. L-Histidine + 3 S-Adenosyl-L-methionine + H+ <=> Hercynine + 3 S-Adenosyl-L-homocysteine (R01169, EC 2.1.1.44). Catalysed by L-histidine Nalpha-methyltransferase: egtD (SCMC78_04180).
3) gamma-L-Glutamyl-L-cysteine + Hercynine <=> gamma-L-Glutamyl-S-(hercyn-2-yl)-L-cysteine S-oxide. Hercynine + gamma-L-Glutamyl-L-cysteine + Oxygen <=> gamma-L-Glutamyl-S-(hercyn-2-yl)-L-cysteine S-oxide + H2O (R11013, EC 1.14.99.50). Catalysed by gamma-glutamyl hercynylcysteine S-oxide synthase: egtB (SCMC78_04160).
4) gamma-L-Glutamyl-S-(hercyn-2-yl)-L-cysteine S-oxide <=> S-(Hercyn-2-yl)-L-cysteine S-oxide. gamma-L-Glutamyl-S-(hercyn-2-yl)-L-cysteine S-oxide + H2O <=> S-(Hercyn-2-yl)-L-cysteine S-oxide + L-Glutamate (R11021, EC 3.5.1.118). Catalysed by gamma-glutamyl hercynylcysteine S-oxide hydrolase: egtC (SCMC78_04170).
5) S-(Hercyn-2-yl)-L-cysteine S-oxide <=> Ergothioneine. Reaction R11023.

Phenylalanine biosynthesis, chorismate => phenylpyruvate => phenylalanine (module M00024, partly present):
1) Chorismate <=> Prephenate (R01715, EC 5.4.99.5). Catalysed by chorismate mutase: aroH (SCMC78_60160).
2) Prephenate <=> Phenylpyruvate. Prephenate <=> Phenylpyruvate + H2O + CO2 (R01373, EC 4.2.1.51). Catalysed by prephenate dehydratase: pheA (SCMC78_35610).
3) Phenylpyruvate <=> L-Phenylalanine. L-Phenylalanine + 2-Oxoglutarate <=> Phenylpyruvate + L-Glutamate (R00694, EC 2.6.1.1). Catalysed by aspartate aminotransferase: SCMC78_27010.

Pyrimidine ribonucleotide biosynthesis, UMP => UDP/UTP,CDP/CTP (module M00052, partly present):
1) UMP <=> UDP. ATP + UMP <=> ADP + UDP (R00158, EC 2.7.4.22). Catalysed by uridylate kinase: pyrH (SCMC78_16510).
2) UDP <=> UTP. ATP + UDP <=> ADP + UTP (R00156, EC 2.7.4.6). Catalysed by nucleoside-diphosphate kinase: ndk.
3) UTP <=> CTP. Reaction R00571 or R00573.
4) CTP <=> CDP. ATP + CDP <=> ADP + CTP (R00570, EC 2.7.4.6). Catalysed by nucleoside-diphosphate kinase: ndk.

NAD biosynthesis, aspartate => quinolinate => NAD (module M00115, partly present):
1) L-Aspartate <=> Iminoaspartate. Reaction R00481 or R07410 or R07407.
2) Iminoaspartate <=> Quinolinate. Quinolinate + 2 H2O + Orthophosphate <=> Iminoaspartate + Glycerone phosphate (R04292, EC 2.5.1.72). Catalysed by quinolinate synthase: nadA (SCMC78_56020).
3) Quinolinate <=> Nicotinate D-ribonucleotide. Nicotinate D-ribonucleotide + Diphosphate + CO2 <=> Quinolinate + 5-Phospho-alpha-D-ribose 1-diphosphate (R03348, EC 2.4.2.19). Catalysed by nicotinate-nucleotide pyrophosphorylase (carboxylating): nadC (SCMC78_41340).
4) Nicotinate D-ribonucleotide <=> Deamino-NAD+. ATP + Nicotinate D-ribonucleotide <=> Diphosphate + Deamino-NAD+ (R03005, EC 2.7.7.1, 2.7.7.18). Catalysed by nicotinate-nucleotide adenylyltransferase: nadD (SCMC78_51480); HTH-type transcriptional regulator, transcriptional repressor of NAD biosynthesis genes: SCMC78_60070.
5) Deamino-NAD+ <=> NAD+. Reaction R00189 or R00257.

Pantothenate biosynthesis, valine/L-aspartate => pantothenate (module M00119, partly present):
1) L-Valine <=> 3-Methyl-2-oxobutanoic acid. Reaction R01214 (SCMC78_17740), as in step 5 of module M00019.
2) 3-Methyl-2-oxobutanoic acid <=> 2-Dehydropantoate. 5,10-Methylenetetrahydrofolate + 3-Methyl-2-oxobutanoic acid + H2O <=> Tetrahydrofolate + 2-Dehydropantoate (R01226, EC 2.1.2.11). Catalysed by 3-methyl-2-oxobutanoate hydroxymethyltransferase: panB (SCMC78_54880).
3) 2-Dehydropantoate <=> (R)-Pantoate. Reaction R02472.
4) New starting compound: L-Aspartate <=> beta-Alanine. Reaction R00489.
5) (R)-Pantoate + beta-Alanine <=> Pantothenate. ATP + (R)-Pantoate + beta-Alanine <=> AMP + Diphosphate + Pantothenate (R02473, EC 6.3.2.1). Catalysed by pantoate--beta-alanine ligase: panC (SCMC78_41320).

Betaine degradation, bacteria, betaine => pyruvate (module M00975, partly present):
1) Betaine <=> N,N-Dimethylglycine. Reaction R13016.
2) N,N-Dimethylglycine <=> Sarcosine. Reaction R01564 or R01565 or R13028.
3) Sarcosine <=> Glycine. Sarcosine + H2O + Oxygen <=> Glycine + Formaldehyde + Hydrogen peroxide (R00610, EC 1.5.3.1). Catalysed by sarcosine oxidase: solA (SCMC78_52830).
4) Glycine <=> L-Serine. 5,10-Methylenetetrahydrofolate + Glycine + H2O <=> Tetrahydrofolate + L-Serine (R00945, EC 2.1.2.1). Catalysed by glycine hydroxymethyltransferase: SCMC78_19810.
5) L-Serine <=> Pyruvate. L-Serine <=> Pyruvate + Ammonia (R00220, EC 4.3.1.19). Catalysed by threonine dehydratase: ilvA (SCMC78_24200).

Methionine degradation (module M00035, partly present):
1) L-Methionine <=> S-Adenosyl-L-methionine. Orthophosphate + Diphosphate + S-Adenosyl-L-methionine <=> ATP + L-Methionine + H2O (R00177, EC 2.5.1.6). Catalysed by S-adenosylmethionine synthetase: metK_1 (SCMC78_30170), metK_2 (SCMC78_64350).
2) S-Adenosyl-L-methionine <=> S-Adenosyl-L-homocysteine. Reaction R04858.
3) S-Adenosyl-L-homocysteine <=> L-Homocysteine. S-Adenosyl-L-homocysteine + H2O <=> Adenosine + L-Homocysteine (R00192, EC 3.13.2.1). Catalysed by adenosylhomocysteinase: ahcY_1 (SCMC78_30150), ahcY_2 (SCMC78_46720).
4) L-Serine + L-Homocysteine <=> L-Cystathionine. Reaction R01290.

Assimilatory nitrate reduction, nitrate => ammonia (module M00531, partly present):
1) Nitrate <=> Nitrite. Nitrite + Acceptor + H2O <=> Nitrate + Reduced acceptor (R00798, EC 1.7.99.-). Catalysed by assimilatory nitrate reductase catalytic subunit: nasC (SCMC78_43520).
2) Nitrite <=> Ammonia. Ammonia + 3 NAD+ + 2 H2O <=> Nitrite + 3 NADH + 3 H+ (R00787, EC 1.7.1.15). Catalysed by nitrite reductase (NADH) small subunit: nirD (SCMC78_52570).

Glycogen degradation, glycogen => glucose-6P (module M00855, partly present):
1) Starch <=> D-Glucose 1-phosphate. Starch + Orthophosphate <=> Amylose + D-Glucose 1-phosphate (R02111, EC 2.4.1.1). Catalysed by glycogen phosphorylase: SCMC78_18990; 4-alpha-glucanotransferase: malQ (SCMC78_10810).
2) D-Glucose 1-phosphate <=> D-Glucose 6-phosphate (R08639, EC 5.4.2.2). Catalysed by phosphoglucomutase: pgm.

Further reactions:
  Acetyl-[acyl-carrier protein] + Malonyl-[acyl-carrier protein] <=> Acetoacetyl-[acp]. Acetyl-[acyl-carrier protein] + Malonyl-[acyl-carrier protein] <=> Acetoacetyl-[acp] + CO2 + Acyl-carrier protein (R04355, EC 2.3.1.179). Catalysed by 3-oxoacyl-[acyl-carrier-protein] synthase II: fabF (SCMC78_09960), SCMC78_53230.
  Butyryl-[acp] + Malonyl-[acyl-carrier protein] <=> 3-Oxohexanoyl-[acp]. Butyryl-[acp] + Malonyl-[acyl-carrier protein] <=> 3-Oxohexanoyl-[acp] + CO2 + Acyl-carrier protein (R04952, EC 2.3.1.179). Catalysed by 3-oxoacyl-[acyl-carrier-protein] synthase II: fabF, SCMC78_53230.
  Hexanoyl-[acp] + Malonyl-[acyl-carrier protein] <=> 3-Oxooctanoyl-[acp]. Hexanoyl-[acp] + Malonyl-[acyl-carrier protein] <=> 3-Oxooctanoyl-[acp] + CO2 + Acyl-carrier protein (R04957, EC 2.3.1.179). Catalysed by 3-oxoacyl-[acyl-carrier-protein] synthase II: fabF, SCMC78_53230.
  Octanoyl-[acp] + Malonyl-[acyl-carrier protein] <=> 3-Oxodecanoyl-[acp]. Octanoyl-[acp] + Malonyl-[acyl-carrier protein] <=> 3-Oxodecanoyl-[acp] + CO2 + Acyl-carrier protein (R04960, EC 2.3.1.179). Catalysed by 3-oxoacyl-[acyl-carrier-protein] synthase II: fabF, SCMC78_53230.
  Decanoyl-[acp] + Malonyl-[acyl-carrier protein] <=> 3-Oxododecanoyl-[acp]. Decanoyl-[acp] + Malonyl-[acyl-carrier protein] <=> 3-Oxododecanoyl-[acp] + CO2 + Acyl-carrier protein (R04963, EC 2.3.1.179). Catalysed by 3-oxoacyl-[acyl-carrier-protein] synthase II: fabF, SCMC78_53230.
  Dodecanoyl-[acyl-carrier protein] + Malonyl-[acyl-carrier protein] <=> 3-Oxotetradecanoyl-[acp]. Dodecanoyl-[acyl-carrier protein] + Malonyl-[acyl-carrier protein] <=> 3-Oxotetradecanoyl-[acp] + CO2 + Acyl-carrier protein (R04726, EC 2.3.1.179). Catalysed by 3-oxoacyl-[acyl-carrier-protein] synthase II: fabF, SCMC78_53230.
  Tetradecanoyl-[acp] + Malonyl-[acyl-carrier protein] <=> 3-Oxohexadecanoyl-[acp]. Tetradecanoyl-[acp] + Malonyl-[acyl-carrier protein] <=> 3-Oxohexadecanoyl-[acp] + CO2 + Acyl-carrier protein (R04968, EC 2.3.1.179). Catalysed by 3-oxoacyl-[acyl-carrier-protein] synthase II: fabF, SCMC78_53230.
  3-Hydroxypropionyl-CoA <=> Propenoyl-CoA. 3-Hydroxypropionyl-CoA <=> Propenoyl-CoA + H2O (R03045, EC 4.2.1.17). Catalysed by enoyl-CoA hydratase: SCMC78_18830.
  Long-chain trans-2-enoyl-[acyl-carrier protein] => Long-chain acyl-[acyl-carrier protein]. Long-chain acyl-[acyl-carrier protein] + NAD+ <=> Long-chain trans-2-enoyl-[acyl-carrier protein] + NADH + H+ (R13261, EC 1.3.1.118). Catalysed by meromycolic acid enoyl-[acyl-carrier protein] reductase: fabI (SCMC78_59560).
  Very-long-chain trans-2-enoyl-[acyl-carrier protein] => Very-long-chain acyl-[acyl-carrier protein]. Very-long-chain acyl-[acyl-carrier protein] + NAD+ <=> Very-long-chain trans-2-enoyl-[acyl-carrier protein] + NADH + H+ (R13265, EC 1.3.1.118). Catalysed by meromycolic acid enoyl-[acyl-carrier protein] reductase: fabI.
  Ultra-long-chain mono-unsaturated trans-2-enoyl-[acyl-carrier protein] <=> Ultra-long-chain mono-unsaturated acyl-[acyl-carrier protein]. Ultra-long-chain mono-unsaturated acyl-[acyl-carrier protein] + NAD+ <=> Ultra-long-chain mono-unsaturated trans-2-enoyl-[acyl-carrier protein] + NADH + H+ (R13269, EC 1.3.1.118). Catalysed by meromycolic acid enoyl-[acyl-carrier protein] reductase: fabI.
  Ultra-long-chain di-unsaturated trans-2-enoyl-[acyl-carrier protein] <=> Ultra-long-chain di-unsaturated acyl-[acyl-carrier protein]. Ultra-long-chain di-unsaturated acyl-[acyl-carrier protein] + NAD+ <=> Ultra-long-chain di-unsaturated trans-2-enoyl-[acyl-carrier protein] + NADH + H+ (R13273, EC 1.3.1.118). Catalysed by meromycolic acid enoyl-[acyl-carrier protein] reductase: fabI.
  OPC8-CoA <=> trans-2-Enoyl-OPC8-CoA. OPC8-CoA + FAD <=> trans-2-Enoyl-OPC8-CoA + FADH2 (R07888, EC 1.3.3.6). Catalysed by acyl-CoA oxidase: SCMC78_68180.
  3-Oxo-OPC8-CoA <=> OPC6-CoA. OPC6-CoA + Acetyl-CoA <=> CoA + 3-Oxo-OPC8-CoA (R07891, EC 2.3.1.16). Catalysed by acetyl-CoA acyltransferase: SCMC78_57540.
  OPC6-CoA <=> trans-2-Enoyl-OPC6-CoA. OPC6-CoA + FAD <=> trans-2-Enoyl-OPC6-CoA + FADH2 (R07892, EC 1.3.3.6). Catalysed by acyl-CoA oxidase: SCMC78_68180.
  3-Oxo-OPC6-CoA <=> OPC4-CoA. OPC4-CoA + Acetyl-CoA <=> CoA + 3-Oxo-OPC6-CoA (R07895, EC 2.3.1.16). Catalysed by acetyl-CoA acyltransferase: SCMC78_57540.
  OPC4-CoA <=> trans-2-Enoyl-OPC4-CoA. OPC4-CoA + FAD <=> trans-2-Enoyl-OPC4-CoA + FADH2 (R07896, EC 1.3.3.6). Catalysed by acyl-CoA oxidase: SCMC78_68180.
  3-Oxo-OPC4-CoA <=> (+)-7-Isojasmonic acid CoA. (+)-7-Isojasmonic acid CoA + Acetyl-CoA <=> CoA + 3-Oxo-OPC4-CoA (R07899, EC 2.3.1.16). Catalysed by acetyl-CoA acyltransferase: SCMC78_57540.
  Pyruvate <=> Phosphoenolpyruvate. ATP + Pyruvate + Orthophosphate <=> AMP + Phosphoenolpyruvate + Diphosphate (R00206, EC 2.7.9.1). Catalysed by pyruvate, orthophosphate dikinase: ppdK (SCMC78_52520).
  Succinate <=> Succinyl-CoA. ATP + Succinate + CoA <=> ADP + Orthophosphate + Succinyl-CoA (R00405, EC 6.2.1.5). Catalysed by succinyl-CoA synthetase alpha subunit: sucD (SCMC78_25490); succinyl-CoA synthetase beta subunit: sucC (SCMC78_25500).
  2-Oxoglutarate <=> L-Glutamate. L-Glutamate + NADP+ + H2O <=> 2-Oxoglutarate + Ammonia + NADPH + H+ (R00248, EC 1.4.1.13, 1.4.1.4). Catalysed by glutamate dehydrogenase (NADP+): gdhA (SCMC78_24350); glutamate synthase (NADPH) large chain: gltB (SCMC78_57440).
  D-Fructose 1,6-bisphosphate <=> D-Fructose 6-phosphate. D-Fructose 1,6-bisphosphate + H2O <=> D-Fructose 6-phosphate + Orthophosphate (R00762, EC 3.1.3.11). Catalysed by fructose-1,6-bisphosphatase II: glpX (SCMC78_23210).
  GTP <=> Formamidopyrimidine nucleoside triphosphate. GTP + H2O <=> Formamidopyrimidine nucleoside triphosphate (R00428, EC 3.5.4.16). Catalysed by GTP cyclohydrolase IA: folE (SCMC78_41090).
  Formamidopyrimidine nucleoside triphosphate <=> 2,5-Diaminopyrimidine nucleoside triphosphate. Formamidopyrimidine nucleoside triphosphate + H2O <=> 2,5-Diaminopyrimidine nucleoside triphosphate + Formate (R05046, EC 3.5.4.16). Catalysed by GTP cyclohydrolase IA: folE.
  2,5-Diaminopyrimidine nucleoside triphosphate <=> 2,5-Diamino-6-(5'-triphosphoryl-3',4'-trihydroxy-2'-oxopentyl)-amino-4-oxopyrimidine (R05048, EC 3.5.4.16). Catalysed by GTP cyclohydrolase IA: folE.
  2,5-Diamino-6-(5'-triphosphoryl-3',4'-trihydroxy-2'-oxopentyl)-amino-4-oxopyrimidine <=> 7,8-Dihydroneopterin 3'-triphosphate. 7,8-Dihydroneopterin 3'-triphosphate + H2O <=> 2,5-Diamino-6-(5'-triphosphoryl-3',4'-trihydroxy-2'-oxopentyl)-amino-4-oxopyrimidine (R04639, EC 3.5.4.16). Catalysed by GTP cyclohydrolase IA: folE.
  7,8-Dihydroneopterin <=> 6-(Hydroxymethyl)-7,8-dihydropterin. 7,8-Dihydroneopterin <=> Glycolaldehyde + 6-(Hydroxymethyl)-7,8-dihydropterin (R03504, EC 4.1.2.25). Catalysed by 7,8-dihydroneopterin aldolase/epimerase/oxygenase: folB (SCMC78_41130).
  6-(Hydroxymethyl)-7,8-dihydropterin <=> 6-Hydroxymethyl-7,8-dihydropterin diphosphate. ATP + 6-(Hydroxymethyl)-7,8-dihydropterin <=> AMP + 6-Hydroxymethyl-7,8-dihydropterin diphosphate (R03503, EC 2.7.6.3). Catalysed by 2-amino-4-hydroxy-6-hydroxymethyldihydropteridine diphosphokinase: folK (SCMC78_41120).
  6-(Hydroxymethyl)-7,8-dihydropterin <=> Dihydropteroate. 6-(Hydroxymethyl)-7,8-dihydropterin + 4-Aminobenzoate <=> Dihydropteroate + H2O (R03066, EC 2.5.1.15). Catalysed by dihydropteroate synthase: folP_2 (SCMC78_41150).
  6-Hydroxymethyl-7,8-dihydropterin diphosphate <=> Dihydropteroate. 6-Hydroxymethyl-7,8-dihydropterin diphosphate + 4-Aminobenzoate <=> Diphosphate + Dihydropteroate (R03067, EC 2.5.1.15). Catalysed by dihydropteroate synthase: folP_2.
  S-Methyl-5-thio-D-ribose 1-phosphate <=> S-Methyl-5-thio-D-ribulose 1-phosphate (R04420, EC 5.3.1.23). Catalysed by methylthioribose-1-phosphate isomerase: mtnA (SCMC78_46810).
